One subsystem of ecModel (SysBioChalmers/EnzymeConstrained_humanModels), a genome-scale metabolic model of Homo sapiens: 117 reactions and 31 genes.

1. (arm)
   ATP + deoxyribose => pmet_HMR_8074  (cytosol)
   Genes: BABAM2 or RBKS

2. (No1)
   2.8345e-05 prot_Q9NXR7 [extracellular] + pmet_HMR_8074 [cytosol] => 2-deoxy-D-ribose-5-phosphate [cytosol] + ADP [cytosol] + H+ [cytosol]
   Genes: BABAM2

3. (No1)
   2-deoxy-D-ribose-5-phosphate [cytosol] + 0.0034014 prot_Q9Y315 [extracellular] => acetaldehyde [cytosol] + GAP [cytosol]
   Genes: DERA

4. (reversible) (No1)
   acetaldehyde [cytosol] + GAP [cytosol] + 0.0034014 prot_Q9Y315 [extracellular] => 2-deoxy-D-ribose-5-phosphate [cytosol]
   Genes: DERA

5. (reversible) (arm)
   2-deoxy-D-ribose-5-phosphate => pmet_HMR_4710_REV  (cytosol)
   Genes: PGM2 or ST20

6. (reversible) (No1)
   1.6751e-07 prot_Q96G03 [extracellular] + pmet_HMR_4710_REV [cytosol] => 2-deoxy-D-ribose-1-phosphate [cytosol]
   Genes: PGM2

7. (arm)
   2-deoxy-D-ribose-1-phosphate => pmet_HMR_4710  (cytosol)
   Genes: PGM2 or ST20

8. (No1)
   1.6751e-07 prot_Q96G03 [extracellular] + pmet_HMR_4710 [cytosol] => 2-deoxy-D-ribose-5-phosphate [cytosol]
   Genes: PGM2

9. (No2)
   pmet_HMR_4710 [cytosol] + 1.6751e-07 prot_Q9HBF5 [extracellular] => 2-deoxy-D-ribose-5-phosphate [cytosol]
   Genes: ST20

10. (reversible) (No2)
   1.6751e-07 prot_Q9HBF5 [extracellular] + pmet_HMR_4710_REV [cytosol] => 2-deoxy-D-ribose-1-phosphate [cytosol]
   Genes: ST20

11. (No1)
   GAP [cytosol] + sedoheptulose-7-phosphate [cytosol] + 1.443e-05 prot_P37837 [extracellular] => erythrose-4-phosphate [cytosol] + fructose-6-phosphate [cytosol]
   Genes: TALDO1

12. (arm)
   D-xylulose-5-phosphate + erythrose-4-phosphate => pmet_HMR_4404  (cytosol)
   Genes: TKTL1 or TKTL2 or TKT

13. (No1)
   pmet_HMR_4404 [cytosol] + 1.1933e-05 prot_P51854 [extracellular] => fructose-6-phosphate [cytosol] + GAP [cytosol]
   Genes: TKTL1

14. (reversible) (arm)
   fructose-6-phosphate + GAP => pmet_HMR_4404_REV  (cytosol)
   Genes: TKTL1 or TKTL2 or TKT

15. (reversible) (No1)
   1.1933e-05 prot_P51854 [extracellular] + pmet_HMR_4404_REV [cytosol] => D-xylulose-5-phosphate [cytosol] + erythrose-4-phosphate [cytosol]
   Genes: TKTL1

16. (arm)
   D-xylulose-5-phosphate => pmet_HMR_4477  (cytosol)
   Genes: RPE or RPEL1

17. (No1)
   pmet_HMR_4477 [cytosol] + 3.9124e-08 prot_Q96AT9 [extracellular] => ribulose-5-phosphate [cytosol]
   Genes: RPE

18. Ribulose 5-Phosphate 3-Epimerase (No1)
   2 ribulose-5-phosphate [cytosol] + 3.9124e-08 prot_Q96AT9 [extracellular] => 2 D-xylulose-5-phosphate [cytosol]
   Genes: RPE

19. (arm)
   D-xylulose-5-phosphate + ribose-5-phosphate => pmet_HMR_4501  (cytosol)
   Genes: TKTL1 or TKTL2 or TKT

20. (No1)
   1.1933e-05 prot_P51854 [extracellular] + pmet_HMR_4501 [cytosol] => GAP [cytosol] + sedoheptulose-7-phosphate [cytosol]
   Genes: TKTL1

21. (reversible) (arm)
   GAP + sedoheptulose-7-phosphate => pmet_HMR_4501_REV  (cytosol)
   Genes: TKTL1 or TKTL2 or TKT

22. (reversible) (No1)
   1.1933e-05 prot_P51854 [extracellular] + pmet_HMR_4501_REV [cytosol] => D-xylulose-5-phosphate [cytosol] + ribose-5-phosphate [cytosol]
   Genes: TKTL1

23. Ribulose 5-Phosphate 3-Epimerase (reversible) (No1)
   2 D-xylulose-5-phosphate [cytosol] + 3.9124e-08 prot_Q96AT9 [extracellular] => 2 ribulose-5-phosphate [cytosol]
   Genes: RPE

24. (reversible) (No1)
   ribulose-5-phosphate [cytosol] + 8.0749e-08 prot_P49247 [extracellular] => ribose-5-phosphate [cytosol]
   Genes: RPIA

25. (arm)
   ATP + ribose-5-phosphate => pmet_HMR_4052  (cytosol)
   Genes: PRPS2 or PRPS1 or PRPS1L1

26. (No1)
   pmet_HMR_4052 [cytosol] + 0.00042088 prot_P11908 [extracellular] => AMP [cytosol] + H+ [cytosol] + PRPP [cytosol]
   Genes: PRPS2

27. (No2)
   pmet_HMR_4052 [cytosol] + 0.00042088 prot_P60891 [extracellular] => AMP [cytosol] + H+ [cytosol] + PRPP [cytosol]
   Genes: PRPS1

28. (No3)
   pmet_HMR_4052 [cytosol] + 0.00042088 prot_P21108 [extracellular] => AMP [cytosol] + H+ [cytosol] + PRPP [cytosol]
   Genes: PRPS1L1

29. (arm)
   ADP + H+ + ribose-5-phosphate => pmet_HMR_4350  (cytosol)
   Genes: BABAM2 or RBKS

30. (No1)
   pmet_HMR_4350 [cytosol] + 2.6709e-05 prot_Q9NXR7 [extracellular] => ATP [cytosol] + ribose [cytosol]
   Genes: BABAM2

31. (arm)
   H+ + NADH + ribose => pmet_HMR_4841  (cytosol)
   Genes: ALDH3B1 or ALDH3A1 or ALDH3B2 or ALDH1A3

32. (No1)
   5.2411e-06 prot_P43353 [extracellular] + pmet_HMR_4841 [cytosol] => NAD+ [cytosol] + ribitol [cytosol]
   Genes: ALDH3B1

33. (reversible) (arm)
   NAD+ + ribitol => pmet_HMR_4841_REV  (cytosol)
   Genes: ALDH3B1 or ALDH3A1 or ALDH3B2 or ALDH1A3

34. (reversible) (No1)
   6.132e-06 prot_P43353 [extracellular] + pmet_HMR_4841_REV [cytosol] => H+ [cytosol] + NADH [cytosol] + ribose [cytosol]
   Genes: ALDH3B1

35. (reversible) (arm)
   ATP + ribose => pmet_HMR_4350_REV  (cytosol)
   Genes: BABAM2 or RBKS

36. (reversible) (No1)
   2.8345e-05 prot_Q9NXR7 [extracellular] + pmet_HMR_4350_REV [cytosol] => ADP [cytosol] + H+ [cytosol] + ribose-5-phosphate [cytosol]
   Genes: BABAM2

37. (No1)
   ribose-5-phosphate [cytosol] + 8.0749e-08 prot_P49247 [extracellular] => ribulose-5-phosphate [cytosol]
   Genes: RPIA

38. (reversible) (arm)
   ribulose-5-phosphate => pmet_HMR_4477_REV  (cytosol)
   Genes: RPE or RPEL1

39. (reversible) (No1)
   3.9124e-08 prot_Q96AT9 [extracellular] + pmet_HMR_4477_REV [cytosol] => D-xylulose-5-phosphate [cytosol]
   Genes: RPE

40. (reversible) (No2)
   3.9124e-08 prot_Q2QD12 [extracellular] + pmet_HMR_4477_REV [cytosol] => D-xylulose-5-phosphate [cytosol]
   Genes: RPEL1

41. (reversible) (arm)
   ribose-5-phosphate => pmet_HMR_4354_REV  (cytosol)
   Genes: PGM1 or PGM2

42. (reversible) (No1)
   1.6751e-07 prot_P36871 [extracellular] + pmet_HMR_4354_REV [cytosol] => ribose-1-phosphate [cytosol]
   Genes: PGM1

43. (arm)
   ribose-1-phosphate => pmet_HMR_4354  (cytosol)
   Genes: PGM1 or PGM2

44. (No1)
   1.6751e-07 prot_P36871 [extracellular] + pmet_HMR_4354 [cytosol] => ribose-5-phosphate [cytosol]
   Genes: PGM1

45. (No2)
   1.6751e-07 prot_Q96G03 [extracellular] + pmet_HMR_4354 [cytosol] => ribose-5-phosphate [cytosol]
   Genes: PGM2

46. (reversible) (No2)
   1.6751e-07 prot_Q96G03 [extracellular] + pmet_HMR_4354_REV [cytosol] => ribose-1-phosphate [cytosol]
   Genes: PGM2

47. (reversible) (No2)
   2.8345e-05 prot_Q9H477 [extracellular] + pmet_HMR_4350_REV [cytosol] => ADP [cytosol] + H+ [cytosol] + ribose-5-phosphate [cytosol]
   Genes: RBKS

48. (reversible) (No2)
   6.132e-06 prot_P30838 [extracellular] + pmet_HMR_4841_REV [cytosol] => H+ [cytosol] + NADH [cytosol] + ribose [cytosol]
   Genes: ALDH3A1

49. (reversible) (No3)
   6.132e-06 prot_P48448 [extracellular] + pmet_HMR_4841_REV [cytosol] => H+ [cytosol] + NADH [cytosol] + ribose [cytosol]
   Genes: ALDH3B2

50. (reversible) (No4)
   6.132e-06 prot_P47895 [extracellular] + pmet_HMR_4841_REV [cytosol] => H+ [cytosol] + NADH [cytosol] + ribose [cytosol]
   Genes: ALDH1A3

51. (No2)
   5.2411e-06 prot_P30838 [extracellular] + pmet_HMR_4841 [cytosol] => NAD+ [cytosol] + ribitol [cytosol]
   Genes: ALDH3A1

52. (No3)
   5.2411e-06 prot_P48448 [extracellular] + pmet_HMR_4841 [cytosol] => NAD+ [cytosol] + ribitol [cytosol]
   Genes: ALDH3B2

53. (No4)
   5.2411e-06 prot_P47895 [extracellular] + pmet_HMR_4841 [cytosol] => NAD+ [cytosol] + ribitol [cytosol]
   Genes: ALDH1A3

54. (No2)
   2.6709e-05 prot_Q9H477 [extracellular] + pmet_HMR_4350 [cytosol] => ATP [cytosol] + ribose [cytosol]
   Genes: RBKS

55. (reversible) (No2)
   1.1933e-05 prot_Q9H0I9 [extracellular] + pmet_HMR_4501_REV [cytosol] => D-xylulose-5-phosphate [cytosol] + ribose-5-phosphate [cytosol]
   Genes: TKTL2

56. (reversible) (No3)
   1.1933e-05 prot_P29401 [extracellular] + pmet_HMR_4501_REV [cytosol] => D-xylulose-5-phosphate [cytosol] + ribose-5-phosphate [cytosol]
   Genes: TKT

57. (reversible) (arm)
   ATP + sedoheptulose-7-phosphate => pmet_HMR_4567_REV  (cytosol)
   Genes: PFKP or PFKL or PFKM

58. (reversible) (No1)
   7.7809e-07 prot_Q01813 [extracellular] + pmet_HMR_4567_REV [cytosol] => ADP [cytosol] + H+ [cytosol] + sedoheptulose-1,7-bisphosphate [cytosol]
   Genes: PFKP

59. (arm)
   ADP + H+ + sedoheptulose-1,7-bisphosphate => pmet_HMR_4567  (cytosol)
   Genes: PFKP or PFKL or PFKM

60. (No1)
   7.7809e-07 prot_Q01813 [extracellular] + pmet_HMR_4567 [cytosol] => ATP [cytosol] + sedoheptulose-7-phosphate [cytosol]
   Genes: PFKP

61. (reversible) (arm)
   sedoheptulose-7-phosphate + UTP => pmet_HMR_4568_REV  (cytosol)
   Genes: PFKP or PFKL or PFKM

62. (reversible) (No1)
   7.7809e-07 prot_Q01813 [extracellular] + pmet_HMR_4568_REV [cytosol] => H+ [cytosol] + sedoheptulose-1,7-bisphosphate [cytosol] + UDP [cytosol]
   Genes: PFKP

63. (arm)
   H+ + sedoheptulose-1,7-bisphosphate + UDP => pmet_HMR_4568  (cytosol)
   Genes: PFKP or PFKL or PFKM

64. (No1)
   7.7809e-07 prot_Q01813 [extracellular] + pmet_HMR_4568 [cytosol] => sedoheptulose-7-phosphate [cytosol] + UTP [cytosol]
   Genes: PFKP

65. (reversible) (No1)
   ADP [cytosol] + H+ [cytosol] + sedoheptulose-7-phosphate [cytosol] + 2.4155e-06 prot_Q9UHJ6 [extracellular] => ATP [cytosol] + sedoheptulose [cytosol]
   Genes: SHPK

66. (No1)
   ATP [cytosol] + sedoheptulose [cytosol] + 2.4155e-06 prot_Q9UHJ6 [extracellular] => ADP [cytosol] + H+ [cytosol] + sedoheptulose-7-phosphate [cytosol]
   Genes: SHPK

67. (No1)
   ATP [cytosol] + sedoheptulose [cytosol] + 2.5025e-05 prot_P50053 [extracellular] => ADP [cytosol] + H+ [cytosol] + sedoheptulose-1-phosphate [cytosol]
   Genes: KHK

68. (reversible) (No1)
   ADP [cytosol] + H+ [cytosol] + sedoheptulose-1-phosphate [cytosol] + 2.5025e-05 prot_P50053 [extracellular] => ATP [cytosol] + sedoheptulose [cytosol]
   Genes: KHK

69. (No2)
   7.7809e-07 prot_P17858 [extracellular] + pmet_HMR_4568 [cytosol] => sedoheptulose-7-phosphate [cytosol] + UTP [cytosol]
   Genes: PFKL

70. (No3)
   7.7809e-07 prot_P08237 [extracellular] + pmet_HMR_4568 [cytosol] => sedoheptulose-7-phosphate [cytosol] + UTP [cytosol]
   Genes: PFKM

71. (reversible) (No2)
   7.7809e-07 prot_P17858 [extracellular] + pmet_HMR_4568_REV [cytosol] => H+ [cytosol] + sedoheptulose-1,7-bisphosphate [cytosol] + UDP [cytosol]
   Genes: PFKL

72. (reversible) (No3)
   7.7809e-07 prot_P08237 [extracellular] + pmet_HMR_4568_REV [cytosol] => H+ [cytosol] + sedoheptulose-1,7-bisphosphate [cytosol] + UDP [cytosol]
   Genes: PFKM

73. (No2)
   7.7809e-07 prot_P17858 [extracellular] + pmet_HMR_4567 [cytosol] => ATP [cytosol] + sedoheptulose-7-phosphate [cytosol]
   Genes: PFKL

74. (No3)
   7.7809e-07 prot_P08237 [extracellular] + pmet_HMR_4567 [cytosol] => ATP [cytosol] + sedoheptulose-7-phosphate [cytosol]
   Genes: PFKM

75. (reversible) (No2)
   7.7809e-07 prot_P17858 [extracellular] + pmet_HMR_4567_REV [cytosol] => ADP [cytosol] + H+ [cytosol] + sedoheptulose-1,7-bisphosphate [cytosol]
   Genes: PFKL

76. (reversible) (No3)
   7.7809e-07 prot_P08237 [extracellular] + pmet_HMR_4567_REV [cytosol] => ADP [cytosol] + H+ [cytosol] + sedoheptulose-1,7-bisphosphate [cytosol]
   Genes: PFKM

77. (No2)
   1.1933e-05 prot_Q9H0I9 [extracellular] + pmet_HMR_4501 [cytosol] => GAP [cytosol] + sedoheptulose-7-phosphate [cytosol]
   Genes: TKTL2

78. (No3)
   1.1933e-05 prot_P29401 [extracellular] + pmet_HMR_4501 [cytosol] => GAP [cytosol] + sedoheptulose-7-phosphate [cytosol]
   Genes: TKT

79. (No2)
   pmet_HMR_4477 [cytosol] + 3.9124e-08 prot_Q2QD12 [extracellular] => ribulose-5-phosphate [cytosol]
   Genes: RPEL1

80. (reversible) (No1)
   erythrose-4-phosphate [cytosol] + fructose-6-phosphate [cytosol] + 1.443e-05 prot_P37837 [extracellular] => GAP [cytosol] + sedoheptulose-7-phosphate [cytosol]
   Genes: TALDO1

81. (reversible) (No2)
   1.1933e-05 prot_Q9H0I9 [extracellular] + pmet_HMR_4404_REV [cytosol] => D-xylulose-5-phosphate [cytosol] + erythrose-4-phosphate [cytosol]
   Genes: TKTL2

82. (reversible) (No3)
   1.1933e-05 prot_P29401 [extracellular] + pmet_HMR_4404_REV [cytosol] => D-xylulose-5-phosphate [cytosol] + erythrose-4-phosphate [cytosol]
   Genes: TKT

83. (No2)
   pmet_HMR_4404 [cytosol] + 1.1933e-05 prot_Q9H0I9 [extracellular] => fructose-6-phosphate [cytosol] + GAP [cytosol]
   Genes: TKTL2

84. (No3)
   pmet_HMR_4404 [cytosol] + 1.1933e-05 prot_P29401 [extracellular] => fructose-6-phosphate [cytosol] + GAP [cytosol]
   Genes: TKT

85. (No2)
   2.8345e-05 prot_Q9H477 [extracellular] + pmet_HMR_8074 [cytosol] => 2-deoxy-D-ribose-5-phosphate [cytosol] + ADP [cytosol] + H+ [cytosol]
   Genes: RBKS

86. L-Arabinitol 4-Dehydrogenase, EC 3.1.1.4
   NAD+ + D-Arabitol => H+ + L-xylulose + NADH  (cytosol)

87. L-Arabinitol 4-Dehydrogenase (reversible), EC 3.1.1.4
   H+ + L-xylulose + NADH => NAD+ + D-Arabitol  (cytosol)

88. Hydrolysis of Glycylphenylalanine, EC 3.4.11.2, 3.4.13
   H2O + Glycyl-Phenylalanine => glycine + phenylalanine  (cytosol)

89. Hydrolysis of Glycylphenylalanine (reversible), EC 3.4.11.2, 3.4.13
   glycine + phenylalanine => H2O + Glycyl-Phenylalanine  (cytosol)

90. (No1)
   glucose-6-phosphate [endoplasmic reticulum] + NADP+ [endoplasmic reticulum] + 1.1067e-06 prot_P11413 [extracellular] => glucono-1,5-lactone-6-phosphate [endoplasmic reticulum] + H+ [endoplasmic reticulum] + NADPH [endoplasmic reticulum]
   Genes: G6PD

91. (arm)
   glucono-1,5-lactone-6-phosphate + H2O => pmet_HMR_4623  (endoplasmic reticulum)
   Genes: H6PD or PGLS

92. (No1)
   pmet_HMR_4623 [endoplasmic reticulum] + 1.8181e-07 prot_O95479 [extracellular] => 6-phospho-D-gluconate [endoplasmic reticulum] + H+ [endoplasmic reticulum]
   Genes: H6PD

93. (No1)
   6-phospho-D-gluconate [endoplasmic reticulum] + NADP+ [endoplasmic reticulum] + 3.8052e-06 prot_P52209 [extracellular] => CO2 [endoplasmic reticulum] + NADPH [endoplasmic reticulum] + ribulose-5-phosphate [endoplasmic reticulum]
   Genes: PGD

94. (reversible) (No1)
   ribulose-5-phosphate [endoplasmic reticulum] + 8.0749e-08 prot_P49247 [extracellular] => ribose-5-phosphate [endoplasmic reticulum]
   Genes: RPIA

95. (No1)
   ribose-5-phosphate [endoplasmic reticulum] + 8.0749e-08 prot_P49247 [extracellular] => ribulose-5-phosphate [endoplasmic reticulum]
   Genes: RPIA

96. (No2)
   pmet_HMR_4623 [endoplasmic reticulum] + 1.8181e-07 prot_O95336 [extracellular] => 6-phospho-D-gluconate [endoplasmic reticulum] + H+ [endoplasmic reticulum]
   Genes: PGLS

97. (arm)
   glucono-1,5-lactone-6-phosphate + H+ + NADH => pmet_HMR_8653  (endoplasmic reticulum)
   Genes: H6PD or PGLS

98. (No1)
   1.8181e-07 prot_O95479 [extracellular] + pmet_HMR_8653 [endoplasmic reticulum] => glucose-6-phosphate [endoplasmic reticulum] + NAD+ [endoplasmic reticulum]
   Genes: H6PD

99. (reversible) (arm)
   glucose-6-phosphate + NAD+ => pmet_HMR_8653_REV  (endoplasmic reticulum)
   Genes: H6PD or PGLS

100. (reversible) (No1)
   5.3316e-10 prot_O95479 [extracellular] + pmet_HMR_8653_REV [endoplasmic reticulum] => glucono-1,5-lactone-6-phosphate [endoplasmic reticulum] + H+ [endoplasmic reticulum] + NADH [endoplasmic reticulum]
   Genes: H6PD

101. (reversible) (No2)
   1.8181e-07 prot_O95336 [extracellular] + pmet_HMR_8653_REV [endoplasmic reticulum] => glucono-1,5-lactone-6-phosphate [endoplasmic reticulum] + H+ [endoplasmic reticulum] + NADH [endoplasmic reticulum]
   Genes: PGLS

102. (No2)
   1.8181e-07 prot_O95336 [extracellular] + pmet_HMR_8653 [endoplasmic reticulum] => glucose-6-phosphate [endoplasmic reticulum] + NAD+ [endoplasmic reticulum]
   Genes: PGLS

103. (No1)
   glucono-1,5-lactone-6-phosphate [cytosol] + H+ [cytosol] + NADPH [cytosol] + 4.8648e-07 prot_P11413 [extracellular] => glucose-6-phosphate [cytosol] + NADP+ [cytosol]
   Genes: G6PD

104. Glucose 6-Phosphate Dehydrogenase (No1)
   3 glucose-6-phosphate [cytosol] + 3 NADP+ [cytosol] + 3.3201e-06 prot_P11413 [extracellular] => 3 glucono-1,5-lactone-6-phosphate [cytosol] + 3 H+ [cytosol] + 3 NADPH [cytosol]
   Genes: G6PD

105. (arm)
   glucono-1,5-lactone-6-phosphate + H2O => pmet_HMR_4625  (cytosol)
   Genes: H6PD or PGLS

106. (No1)
   1.8181e-07 prot_O95479 [extracellular] + pmet_HMR_4625 [cytosol] => 6-phospho-D-gluconate [cytosol] + H+ [cytosol]
   Genes: H6PD

107. (No1)
   6-phospho-D-gluconate [cytosol] + NADP+ [cytosol] + 3.8052e-06 prot_P52209 [extracellular] => CO2 [cytosol] + NADPH [cytosol] + ribulose-5-phosphate [cytosol]
   Genes: PGD

108. (arm)
   6-phospho-D-gluconate + ADP + H+ => pmet_HMR_4476  (cytosol)
   Genes: SAT1 or SAT2

109. (No1)
   pmet_HMR_4476 [cytosol] + 4.9383e-06 prot_P21673 [extracellular] => ATP [cytosol] + D-gluconic acid [cytosol]
   Genes: SAT1

110. (reversible) (arm)
   ATP + D-gluconic acid => pmet_HMR_4476_REV  (cytosol)
   Genes: SAT1 or SAT2

111. (reversible) (No1)
   4.9383e-06 prot_P21673 [extracellular] + pmet_HMR_4476_REV [cytosol] => 6-phospho-D-gluconate [cytosol] + ADP [cytosol] + H+ [cytosol]
   Genes: SAT1

112. Phosphogluconate Dehydrogenase (No1)
   3 6-phospho-D-gluconate [cytosol] + 3 NADP+ [cytosol] + 1.1416e-05 prot_P52209 [extracellular] => 3 CO2 [cytosol] + 3 NADPH [cytosol] + 3 ribulose-5-phosphate [cytosol]
   Genes: PGD

113. (reversible) (No2)
   4.9383e-06 prot_Q96F10 [extracellular] + pmet_HMR_4476_REV [cytosol] => 6-phospho-D-gluconate [cytosol] + ADP [cytosol] + H+ [cytosol]
   Genes: SAT2

114. (No2)
   pmet_HMR_4476 [cytosol] + 4.9383e-06 prot_Q96F10 [extracellular] => ATP [cytosol] + D-gluconic acid [cytosol]
   Genes: SAT2

115. (No2)
   1.8181e-07 prot_O95336 [extracellular] + pmet_HMR_4625 [cytosol] => 6-phospho-D-gluconate [cytosol] + H+ [cytosol]
   Genes: PGLS

116. 6-Phosphogluconolactonase (No1)
   3 glucono-1,5-lactone-6-phosphate [cytosol] + 3 H2O [cytosol] + 1.8181e-07 prot_O95336 [extracellular] => 3 6-phospho-D-gluconate [cytosol] + 3 H+ [cytosol]
   Genes: PGLS

117. (reversible) (No1)
   glucose-6-phosphate [cytosol] + NADP+ [cytosol] + 1.1067e-06 prot_P11413 [extracellular] => glucono-1,5-lactone-6-phosphate [cytosol] + H+ [cytosol] + NADPH [cytosol]
   Genes: G6PD

Subsystem: Pentose phosphate pathway